Exchange and demand reactions in an organism or community that the file does not name
Subsystem of SRR9274942.asm1 (Gibbons-Lab/2021_microbiome_course_data), a genome-scale metabolic model of an organism or community that the file does not name. It holds 243 reactions.

Boundary reactions, cytosol, leaves the system: 2-Octaprenyl-6-hydroxyphenol; P-Cresol; Aminoacetaldehyde; Lipoate (protein bound).
Boundary reactions, extracellular space, both ways: (R)-Propane-1,2-diol; (S)-Propane-1,2-diol; 1,4-alpha-D-glucan; 2,5-diketo-D-gluconate; 2-Dehydro-D-gluconate; N 2 methyl 3 5 dinitrophenyl 4 methyl 3 5 dinitroaniline; 2 methylpropanoic acid; 2-Phosphoglycolate; 3,4-Dihydroxybenzoate; N N bis 3 5 dinitrotolyl amine; 3 AMP; 3 CMP; Guanosine 3 phosphate; 3 methylbutanoic acid; 3 UMP; 4-Aminobutanoate; 4-Amino-5-hydroxymethyl-2-methylpyrimidine; 4-Hydroxy-benzyl alcohol; 4-Hydroxybenzoate; Trans 4 Hydroxy L proline; 5-Dehydro-D-gluconate; 5'-deoxyribose; L-alanine-L-glutamate; L-Cysteate; 3 Hydroxy 4Z decenic acid; 3 hydroxyoctanoic acid; D-Arabitol; L Arabinitol; Acetoacetate; Acetaldehyde; N-Acetyl-D-glucosamine; N-Acetyl-D-mannosamine; N-Acetylneuraminate; R Acetoin; Acetamide; Adenine; 2-Oxoglutarate; Beta-Alanine; Ala L asp L; Ala L glu L; D-Alanine; L-Alanine; D-Alanyl-D-alanine; AMP; N-Acetyl-D-glucosamine(anhydrous)N-Acetylmuramic acid; L-Arabinose; Arbutin; L-Arginine; L-Ascorbate; L-Asparagine; L-Aspartate; Biotin; Benzoate; Benzaldehyde; Benzyl alcohol; Calcium; L-Carnosine; Cellobiose; Cys Gly; Choline; Choline sulfate; N,N'-diacetylchitobiose; Citrate; Chloride; CMP; CO2; Carbon monoxide; Coenzyme A; Co2+; Creatine cytosol; L-Carnitine; Copper; L-Cysteine; Deoxycytidine; Dextrin; 4,5-dihydroxy-2,3-pentanedione; Deoxyribose; 1-deoxy-D-xylulose; Enterochelin; Ethanolamine; Fe2+; Iron (Fe3+); Fe(III)dicitrate; Ferrypyoverdine P putida KT2440 specific; Fe-enterobactin; Folate; D-Fructose; L-fuculose; D-Glucose 1-phosphate; Sn-Glycero-3-phosphocholine; Sn-Glycero-3-phosphoethanolamine; Glycerophosphoglycerol; Sn-Glycero-3-phospho-1-inositol; Glycerophosphoserine; Beta D-Galactose; D-Galactose; Galactomannan(n=4 repeat units mannose, alpha-1,4 man); Galactomannan(n=6 repeat units mannose, alpha-1,4 man); Galactitol; D-Glucosamine; Glycolaldehyde; D-Glucose; Alpha D-glucose; D Gluconate; D-Gluconate; L-Glutamine; L-Glutamate; Beta-1,3/1,4-glucan (Barley, n=4, Glc beta1->3,4 Glc); Beta-1,3/1,4-glucan (Barley, n=6, Glc beta1->3,4 Glc); Glutarate; Gly asn L; Gly asp L; Glycine; Gly glu L; Gly pro L C7H12N2O3; D-Glyceraldehyde; Glycine betaine; Glycerol 2-phosphate; Glycerol 3-phosphate; Glycerol; Glycolate; GMP; Guanosine; Reduced glutathione; Guanine; H2O; Hydrogen sulfide; H+; L-Histidine; Hydroquinone; Hexanoate (n-C6:0); Hypoxanthine; Isobutanol; L-Idonate; L-Isoleucine; Myo-Inositol; Iron bound extracellular staphyloferrin A; Iron bound extracellular staphyloferrin B; Potassium; Lactose; L-Leucine; Lipoate; Laminaribiose; L-Lysine; D-Malate; Maltose; Maltoheptaose; Maltohexaose; Maltotriose; Maltotetraose.
Boundary reactions, extracellular space, both ways: D-Mannose; Mannobiose (beta-1,4); Mannotriose (beta-1,4); Melibiose; Methanol; Met L ala L C8H16N2O3S; D-Methionine; L-Methionine; L methionine R oxide; L Methionine S oxide; L-methionine-R-sulfoxide; L-Methionine Sulfoxide; Magnesium; S-Methyl-L-methionine; Manganese; D-Mannitol 1-phosphate; D-Mannitol; Molybdate; Methanesulfonate; Ammonium; Nitrite; Nitrate; O2; Octadecenoate (n-C18:1); Ornithine; Phenylacetic acid; Phenylacetaldehyde; Phenylethyl alcohol; Phenethylamine; L-Phenylalanine; Protoheme; Phosphate; Propionate (n-C3:0); Propanoyl phosphate; Diphosphate; Phosphonate; L-Proline; Proline-histidine-glutamine tripeptide; O-Phospho-L-serine; Putrescine; Pyoverdine P putida specific; Alpha-D-Ribose 5-phosphate; Raffinose; Ribitol; D-Ribose; Riboflavin C17H20N4O6; L-Rhamnose; Sulfur; Salmochelin-S4; Salmochelin-S4-Fe-III; D-Sorbitol; Selenate; D-Serine; L-Serine; Serine-glutamine-glycine tripeptide; Shikimate; Selenite; Sulfate; Spermidine; Starch; Staphyloferrin A; Staphyloferrin B; Succinate; Sucrose; L-tartrate; Taurine; Thiamin; L-Threonine; L-Threonine O-3-phosphate; 2 4 6 Trinitrotoluene; Trehalose; L-Tryptophan; Thiosulfate; Trithionate; L-Tyrosine; Undecaprenyl diphosphate; Undecaprenyl phosphate; UMP; Uracil; Urate; Urea; Uridine; L-Valine; Xanthine; Xylotriose; D-Xylose; Xylan (4 backbone units, 1 glcur side chain); Xylobiose; Zinc.